Phenylalanine, tyrosine and tryptophan biosynthesis in Yersinia pestis Pestoides F
Subsystem of Yersinia pestis Pestoides F (ModelSEED/ProjectNotebooks), a genome-scale metabolic model of Yersinia pestis Pestoides F. It holds 19 reactions and 23 genes.
The model file names no subsystems; reactions are grouped by the subsystem or pathway that their identifiers have in BiGG, VMH, KEGG or MetaCyc, so a group may be only a fragment of its pathway.

1. L-Aspartate:2-oxoglutarate aminotransferase (rxn01270), EC 2.6.1.57, 2.6.1.78
   Oxaloacetate + Pretyrosine <-> Prephenate + L-Aspartate  (cytosol)
   Genes: peg_3577

2. Prephenate hydro-lyase (decarboxylating) (rxn01000), EC 4.2.1.51, 4.2.1.91
   Prephenate + H+ -> H2O + CO2 + Phenylpyruvate  (cytosol)
   Genes: peg_2891 or peg_2981

3. Prephenate:NAD+ oxidoreductase(decarboxylating) (rxn01268), EC 1.3.1.12
   Prephenate + NAD -> p-hydroxyphenylpyruvate + CO2 + NADH  (cytosol)
   Genes: peg_2892

4. Prephenate:NADP+ oxidoreductase(decarboxylating) (rxn01269), EC 1.3.1.13
   Prephenate + NADP -> p-hydroxyphenylpyruvate + NADPH + CO2  (cytosol)
   Genes: peg_2892

5. Shikimate:NADP+ 5-oxidoreductase (rxn01740), EC 1.1.1.25, 1.1.1.282
   Shikimate + NADP <-> 3-Dehydroshikimate + NADPH + H+  (cytosol)
   Genes: peg_1886 or peg_346

6. ATP:shikimate 3-phosphotransferase (rxn01739), EC 2.7.1.71
   Shikimate + ATP <-> ADP + 3-phosphoshikimate  (cytosol)
   Genes: peg_256

7. Phosphoenolpyruvate:3-phosphoshikimate (rxn02476), EC 2.5.1.19
   Phosphoenolpyruvate + 3-phosphoshikimate <-> 5-O--1-Carboxyvinyl-3-phosphoshikimate + Phosphate + H+  (cytosol)
   Genes: peg_2317

8. 5-O-(1-Carboxyvinyl)-3-phosphoshikimate phosphate-lyase (rxn01255), EC 4.2.3.5
   5-O--1-Carboxyvinyl-3-phosphoshikimate -> Phosphate + H+ + Chorismate  (cytosol)
   Genes: peg_2045

9. Chorismate pyruvate-lyase (amino-accepting) (rxn00726), EC 4.1.3.27
   NH3 + Chorismate -> H2O + Anthranilate + H+ + Pyruvate  (cytosol)
   Genes: peg_1057 and peg_1056

10. N-(5-Phospho-D-ribosyl)anthranilate:pyrophosphate (rxn00791), EC 2.4.2.18
   PRPP + Anthranilate -> N-5-phosphoribosyl-anthranilate + PPi  (cytosol)
   Genes: peg_1058

11. N-(5-Phospho-beta-D-ribosyl)anthranilate ketol-isomerase (rxn02508), EC 5.3.1.24
   N-5-phosphoribosyl-anthranilate <-> 1-(2-carboxyphenylamino)-1-deoxyribulose 5-phosphate  (cytosol)
   Genes: peg_1059

12. 1-(2-Carboxyphenylamino)-1-deoxy-D-ribulose-5-phosphate (rxn02507), EC 4.1.1.48
   H+ + 1-(2-carboxyphenylamino)-1-deoxyribulose 5-phosphate -> Indoleglycerol phosphate + H2O + CO2  (cytosol)
   Genes: peg_1059

13. (1S,2R)-1-C-(indol-3-yl)glycerol 3-phosphate (rxn01682), EC 4.1.2.8, 4.2.1.20
   Indoleglycerol phosphate <-> indol + Glyceraldehyde3-phosphate  (cytosol)
   Genes: peg_1061 and peg_1060

14. L-Serine hydro-lyase (adding indoleglycerol-phosphate) (rxn00474), EC 4.2.1.122, 4.2.1.20
   indol + L-Serine <-> H2O + L-Tryptophan  (cytosol)
   Genes: peg_1061 and peg_1060

15. Chorismate pyruvate-lyase (amino-accepting) (rxn00727), EC 4.1.3.27
   L-Glutamine + Chorismate -> L-Glutamate + Anthranilate + H+ + Pyruvate  (cytosol)
   Genes: peg_1057 and peg_1056

16. Chorismate pyruvatemutase (rxn01256), EC 5.4.99.5
   Chorismate -> Prephenate  (cytosol)
   Genes: peg_2892 or peg_2891 or peg_2356

17. Phosphoenolpyruvate:D-erythrose-4-phosphate (rxn01332), EC 2.5.1.54, 4.1.2.15
   Phosphoenolpyruvate + H2O + D-Erythrose4-phosphate -> DAHP + Phosphate + H+  (cytosol)
   Genes: peg_2892 or peg_2891 or peg_881 or peg_2566 or peg_3032 or peg_2893 or peg_2567

18. 2-Dehydro-3-deoxy-D-arabino-heptonate 7-phosphate phosphate-lyase (rxn02212), EC 4.2.3.4
   DAHP -> 5-Dehydroquinate + Phosphate + H+  (cytosol)
   Genes: peg_257

19. 3-Dehydroquinate hydro-lyase (rxn02213), EC 4.2.1.10
   5-Dehydroquinate -> 3-Dehydroshikimate + H2O  (cytosol)
   Genes: peg_441